Glycolysis/gluconeogenesis in Streptococcus pneumoniae 7879 04
Subsystem of AGORA2 Streptococcus pneumoniae 7879 04, a genome-scale metabolic model of Streptococcus pneumoniae 7879 04, version 2.01. It holds 30 reactions and 27 genes.

1. 6-phospho-beta-glucosidase (6PHBG), EC 3.2.1.86
   H2O + Salicin 6-phosphate => 2-(Hydroxymethyl)phenol + D-Glucose 6-phosphate  (cytosol)
   Genes: CN42_RS06910 or CN42_RS06245

2. alpha-D-Glucose 6-phosphate ketol-isomerase (G6PI), EC 5.3.1.9
   D-Glucose 6-phosphate <=> beta-D-glucose 6-phosphate  (cytosol)
   Genes: CN42_RS13135

3. beta-D-Glucose 6-phosphate ketol-isomerase (G6PI3), EC 5.3.1.9
   beta-D-glucose 6-phosphate <=> D-Fructose 6-phosphate  (cytosol)
   Genes: CN42_RS13135

4. Phosphofructokinase (PFK), EC 2.7.1.11
   ATP + D-Fructose 6-phosphate => ADP + D-Fructose 1,6-bisphosphate + H+  (cytosol)
   Genes: 760870.3.1277_22.peg

5. Fructose-Bisphosphate Aldolase (FBA), EC 4.1.2.13
   D-Fructose 1,6-bisphosphate <=> Dihydroxyacetone phosphate + Glyceraldehyde 3-phosphate  (cytosol)
   Genes: 760870.3.584_5.peg

6. Triose-Phosphate Isomerase (TPI), EC 5.3.1.1
   Dihydroxyacetone phosphate <=> Glyceraldehyde 3-phosphate  (cytosol)
   Genes: 760870.3.1492_45.peg

7. glyceraldehyde-3-phosphate dehydrogenase (NADP+) irreversible (D_GLY3PRi)
   Glyceraldehyde 3-phosphate + H2O + NADP+ => 3-Phospho-D-glycerate + 2 H+ + NADPH  (cytosol)
   Genes: CN42_RS08440

8. Phosphoglycerate Kinase (PGK), EC 2.7.2.3
   3-Phospho-D-glycerate + ATP <=> 3-Phospho-D-glyceroyl phosphate + ADP  (cytosol)
   Genes: 760870.3.483_30.peg

9. Glyceraldehyde-3-Phosphate Dehydrogenase (GAPD), EC 1.2.1.12, 1.2.1.59
   Glyceraldehyde 3-phosphate + NAD+ + phosphate <=> 3-Phospho-D-glyceroyl phosphate + H+ + NADH  (cytosol)
   Genes: 760870.3.1957_11.peg

10. D-Glyceraldehyde-3-phosphate:NADP+ oxidoreductase(phosphorylating) (GAPD_NADP), EC 1.2.1.13, 1.2.1.59
   Glyceraldehyde 3-phosphate + NADP+ + phosphate <=> 3-Phospho-D-glyceroyl phosphate + H+ + NADPH  (cytosol)
   Genes: 760870.3.1055_12.peg

11. Phosphoglycerate Mutase (PGM), EC 5.4.2.1, 5.4.2.11, 5.4.2.12
   D-Glycerate 2-phosphate <=> 3-Phospho-D-glycerate  (cytosol)
   Genes: 760870.3.1574_33.peg

12. Glucose-6-Phosphate Isomerase (PGI), EC 5.3.1.9
   D-Glucose 6-phosphate <=> D-Fructose 6-phosphate  (cytosol)
   Genes: 760870.3.2020_27.peg

13. Phosphoglucomutase (PGMT), EC 5.4.2.2, 5.4.2.5, 5.4.2.8
   D-Glucose 1-phosphate <=> D-Glucose 6-phosphate  (cytosol)
   Genes: CN42_RS10135

14. Salicin 6 phosphate glucohydrolase (6PHBG2), EC 3.2.1.86
   H2O + Salicin 6-phosphate => 2-(Hydroxymethyl)phenol + beta-D-glucose 6-phosphate  (cytosol)
   Genes: CN42_RS06910 or CN42_RS06245

15. Arbutin 6-phosphate glucohydrolase (AB6PGH), EC 3.2.1.86
   Arbutin 6-phosphate + H2O => D-Glucose 6-phosphate + Hydroquinone  (cytosol)
   Genes: CN42_RS06245 or CN42_RS06910

16. Arbutin 6-phosphate glucohydrolase (AB6PGH2), EC 3.2.1.86
   Arbutin 6-phosphate + H2O => beta-D-glucose 6-phosphate + Hydroquinone  (cytosol)
   Genes: CN42_RS06910 or CN42_RS06245

17. Acetyl Coenzyme A Synthetase (ACS), EC 6.2.1.1
   Acetate + ATP + CoA => Acetyl-CoA + AMP + Diphosphate  (cytosol)

18. pyruvate dehydrogenase (dihydrolipoamide) reversible (PDHbr), EC 2.3.1.12
   S-Acetyldihydrolipoamide + CoA <=> Acetyl-CoA + dihydrolipoamide  (cytosol)
   Genes: CN42_RS08325

19. pyruvate dehydrogenase (dihydrolipoamide dehydrogenase) (PDHc), EC 1.8.1.4
   dihydrolipoamide + NAD+ => H+ + lipoamide + NADH  (cytosol)
   Genes: CN42_RS08330 or CN42_RS10565

20. alcohol dehydrogenase (ethanol) (ALCD2x), EC 1.1.1.1, 1.1.1.71
   Ethanol + NAD+ <=> Acetaldehyde + H+ + NADH  (cytosol)
   Genes: CN42_RS11725

21. 6-phospho-beta-glucosidase (BGLA1), EC 3.2.1.86
   6-Phospho-beta-D-glucosyl-(1,4)-D-glucose + H2O => D-Glucose 6-phosphate + D-glucose  (cytosol)
   Genes: CN42_RS06910 or CN42_RS06245

22. aldose 1-epimerase (glucose), reversible (GALM1r), EC 5.1.3.3
   beta D-glucose <=> D-glucose  (cytosol)
   Genes: CN42_RS04020

23. Hexokinase (D-Glucose:ATP) (HEX1), EC 2.7.1.1, 2.7.1.2
   ATP + D-glucose => ADP + D-Glucose 6-phosphate + H+  (cytosol)
   Genes: CN42_RS06640

24. Enolase (ENO), EC 4.2.1.11
   D-Glycerate 2-phosphate <=> H2O + Phosphoenolpyruvate  (cytosol)
   Genes: 760870.3.1047_3.peg

25. Pyruvate Kinase (PYK), EC 2.7.1.40
   ADP + H+ + Phosphoenolpyruvate => ATP + Pyruvate  (cytosol)
   Genes: 760870.3.1276_36.peg

26. L-Lactate Dehydrogenase (LDH_L), EC 1.1.1.27
   L-lactate + NAD+ <=> H+ + NADH + Pyruvate  (cytosol)
   Genes: CN42_RS08090

27. fructose-1-phosphate kinase (FRUK), EC 2.7.1.56
   ATP + D-Fructose 1-phosphate => ADP + D-Fructose 1,6-bisphosphate + H+  (cytosol)
   Genes: CN42_RS08210 and CN42_RS09620

28. glucose-1-phosphate adenylyltransferase (GLGC), EC 2.7.7.27
   ATP + D-Glucose 1-phosphate + H+ => ADP alpha-D-glucoside(2-) + Diphosphate  (cytosol)
   Genes: CN42_RS08430 and CN42_RS08425

29. ATPD-glucose 6-phosphotransferase (HEXb), EC 2.7.1.1
   ATP + beta D-glucose => ADP + beta-D-glucose 6-phosphate + H+  (cytosol)
   Genes: CN42_RS06640

30. Phosphofructokinase (PFK_2), EC 2.7.1.11
   ATP + D-Tagatose 6-phosphate => ADP + H+ + D-Tagatose 1,6-biphosphate  (cytosol)
   Genes: (CN42_RS08210 and CN42_RS09620) or CN42_RS09515